GFM_MEintmetabat3163_SEED_model (celawson87/reverseEcology): Lysine biosynthesis
Organism: an organism or community that the file does not name
6 reactions and 5 genes.
The model file names no subsystems; reactions are grouped by the subsystem or pathway that their identifiers have in BiGG, VMH, KEGG or MetaCyc, so a group may be only a fragment of its pathway.

1. UDP-N-acetylmuramoyl-L-alanyl-D-glutamate:meso-2,6-, EC 6.3.2.13
   ATP + UDP-N-acetylmuramoyl-L-alanyl-D-glutamate + meso-2,6-Diaminopimelate => H+ + Phosphate + UDP-N-acetylmuramoyl-L-alanyl-D-gamma-glutamyl-meso-2-6-diaminopimelate + ADP  (cytosol_0)
   Genes: kb|g.236116.CDS.1465

2. UDP-N-acetylmuramoyl-L-alanyl-D-glutamyl-meso-2,6-, EC 6.3.2.10
   ATP + UDP-N-acetylmuramoyl-L-alanyl-D-gamma-glutamyl-meso-2-6-diaminopimelate + Ala-Ala => H+ + Phosphate + ADP + UDP-N-acetylmuramoyl-L-alanyl-D-glutamyl-6-carboxy-L-lysyl-D-alanyl- D-alanine  (cytosol_0)
   Genes: kb|g.236116.CDS.1440

3. N6-Acetyl-LL-2,6-diaminoheptanedioate amidohydrolase, EC 3.5.1.47
   H2O + N-acetyl-LL-2,6-diaminopimelate <=> LL-2,6-Diaminopimelate + Acetate  (cytosol_0)
   Genes: kb|g.236116.CDS.1477

4. N-Succinyl-L-2,6-diaminoheptanedioate:2-ocoglytarate, EC 2.6.1.17
   N-Succinyl-L-2,6-diaminopimelate + 2-Oxoglutarate <=> L-Glutamate + N-Succinyl-L-2-amino-6-oxopimelate  (cytosol_0)
   Genes: kb|g.236116.CDS.930

5. Succinyl-CoA:2,3,4,5-tetrahydropyridine-2,6-dicarboxylate, EC 2.3.1.117
   CoA + N-Succinyl-L-2-amino-6-oxopimelate => Succinyl-CoA + H2O + tetrahydrodipicolinate  (cytosol_0)
   Genes: kb|g.236116.CDS.91

6. rxn03012, EC 3.5.99.-
   L-2-Amino-6-oxopimelate => H+ + H2O + tetrahydrodipicolinate  (cytosol_0)
   Genes: unknown gene

Genes: kb|g.236116.CDS.1440, kb|g.236116.CDS.1465, kb|g.236116.CDS.1477, kb|g.236116.CDS.91, kb|g.236116.CDS.930